One subsystem of Path2Models BMID000000140503, a genome-scale metabolic model of Novosphingobium aromaticivorans (strain DSM 12444): 2 reactions and 1 gene.
The model assigns no subsystems; reactions are grouped by the KEGG pathway of their KEGG reaction, so a group may be only a fragment of its pathway. Arrows are two-way because the pipeline did not curate directions.

1. (N-Acetylneuraminyl)-galactosylglucosylceramide N-acetylgalactosaminyltransferase, EC 2.4.1.165, 2.4.1.92
   H(+) + UDP + beta-D-GalNAc-(1->4)-[alpha-Neu5Ac-(2->3)]-beta-D-Gal-(1->4)-beta-D-Glc-(1<->1')-Cer <-> UDP-N-acetyl-alpha-D-galactosamine + alpha-N-acetylneuraminyl-(2->3)-alpha-D-galactosyl-(1->4)-beta-D-glucosyl-(1<->1)-ceramide  (intracellular)
   Genes: Saro_2417

2. N-Acetyl-D-galactosaminyl-(N-acetylneuraminyl)-D-galactosyl-D- glucosylceramide N-acetylhexosaminohydrolase, EC 3.2.1.52
   H2O + beta-D-GalNAc-(1->4)-[alpha-Neu5Ac-(2->3)]-beta-D-Gal-(1->4)-beta-D-Glc-(1<->1')-Cer <-> N-acetyl-D-galactosamine + alpha-N-acetylneuraminyl-(2->3)-alpha-D-galactosyl-(1->4)-beta-D-glucosyl-(1<->1)-ceramide  (intracellular)
   Genes: Saro_2417

Subsystem: Glycosphingolipid biosynthesis - ganglio series